One subsystem of Path2Models BMID000000142237, a genome-scale metabolic model of Tetrapisispora phaffii (strain ATCC 24235 / CBS 4417 / NBRC 1672 / NRRL Y-8282 / UCD 70-5): 4 reactions and 7 genes.
The model assigns no subsystems; reactions are grouped by the KEGG pathway of their KEGG reaction, so a group may be only a fragment of its pathway. Arrows are two-way because the pipeline did not curate directions.

- beta-D-glucose 6-phosphate(2-) ⇌ 1D-myo-inositol 3-phosphate(2-) in the intracellular. 1D-myo-inositol-3-phosphate lyase (isomerizing) (EC 5.5.1.4), encoded by INO1 [TPHA_0A02880].
- H2O + 1D-myo-inositol 3-phosphate(2-) ⇌ myo-inositol + phosphate in the intracellular. 1D-myo-Inositol 3-phosphate phosphohydrolase (EC 3.1.3.25), encoded by INM2 [TPHA_0D01720] or INM1 [TPHA_0E02190].
- H(+) + beta-D-glucose 6-phosphate(2-) + ADP ⇌ ATP + D-glucopyranose in the intracellular. ATP:D-glucose 6-phosphotransferase (EC 2.7.1.1, 2.7.1.2), encoded by TPHA0B04850 [TPHA_0B04850] or HXK2 [TPHA_0G03730].
- beta-D-glucose 6-phosphate(2-) ⇌ alpha-D-glucose 1-phosphate(2-) in the intracellular. alpha-D-Glucose 1-phosphate 1,6-phosphomutase (EC 5.4.2.2, 5.4.2.5), encoded by TPHA0G02900 [TPHA_0G02900] or PRM15 [TPHA_0I00250].

Genes: INO1, INM2, INM1, TPHA0B04850, HXK2, TPHA0G02900, PRM15

Subsystem: Streptomycin biosynthesis